Valine, leucine and isoleucine metabolism in Saccharomyces cerevisiae S288C
Subsystem of Model Exported from COBRA Toolbox (hongzhonglu/yeast_GEM_multi_omics_analysis), a genome-scale metabolic model of Saccharomyces cerevisiae S288C. It holds 20 reactions and 10 genes.

- 2-oxobutanoate + H+ + pyruvate → (S)-2-acetyl-2-hydroxybutanoate + CO2 in the cytoplasm. 2-aceto-2-hydroxybutanoate synthase, encoded by (ILV6 [YCL009C] and ILV2 [YMR108W]) or ILV2 [YMR108W].
- (S)-2-acetyl-2-hydroxybutanoate + H+ + NADPH → (2R,3R)-2,3-dihydroxy-3-methylpentanoate + NADP(+) in the cytoplasm. ketol-acid reductoisomerase (2-aceto-2-hydroxybutanoate), encoded by ILV5 [YLR355C].
- (2R,3R)-2,3-dihydroxy-3-methylpentanoate → (S)-3-methyl-2-oxopentanoate + H2O in the cytoplasm. dihydroxy-acid dehydratase (2,3-dihydroxy-3-methylpentanoate), encoded by ILV3 [YJR016C].
- 2-oxoglutarate + L-isoleucine ⇌ (S)-3-methyl-2-oxopentanoate + L-glutamate in the cytoplasm. isoleucine transaminase, encoded by BAT1 [YHR208W].
- 2-oxoglutarate + L-leucine ⇌ 4-methyl-2-oxopentanoate + L-glutamate in the cytoplasm. leucine transaminase, encoded by BAT1 [YHR208W].
- 2-oxoglutarate + L-valine ⇌ 3-methyl-2-oxobutanoate + L-glutamate in the cytoplasm. valine transaminase, mitochondiral, encoded by BAT1 [YHR208W].
- 3-methyl-2-oxobutanoate + acetyl-CoA + H2O → 2-isopropylmalate + CoA + H+ in the cytoplasm. 2-isopropylmalate synthase, encoded by LEU4 [YNL104C].
- (2S)-2-isopropyl-3-oxosuccinate + H+ → 4-methyl-2-oxopentanoate + CO2 in the cytoplasm. 2-oxo-4-methyl-3-carboxypentanoate decarboxylation, no gene assigned.
- (2R,3S)-3-isopropylmalate ⇌ 2-isopropylmaleic acid + H2O in the cytoplasm. 3-isopropylmalate dehydratase, encoded by LEU1 [YGL009C].
- 2-isopropylmaleic acid + H2O ⇌ 2-isopropylmalate in the cytoplasm. 2-isopropylmalate hydratase, encoded by LEU1 [YGL009C].
- (2R,3S)-3-isopropylmalate + NAD → (2S)-2-isopropyl-3-oxosuccinate + H+ + NADH in the cytoplasm. 3-isopropylmalate dehydrogenase, encoded by LEU2 [YCL018W].
- (2S)-2-isopropyl-3-oxosuccinate + H+ → 4-methyl-2-oxopentanoate + CO2 in the cytoplasm. 2-oxo-4-methyl-3-carboxypentanoate decarboxylation, no gene assigned.
- 2-oxoglutarate + L-leucine ⇌ 4-methyl-2-oxopentanoate + L-glutamate in the cytoplasm. leucine transaminase, encoded by BAT2 [YJR148W].
- 2-oxoglutarate + L-isoleucine ⇌ (S)-3-methyl-2-oxopentanoate + L-glutamate in the cytoplasm. isoleucine transaminase, encoded by BAT2 [YJR148W].
- 2-oxoglutarate + L-valine ⇌ 3-methyl-2-oxobutanoate + L-glutamate in the cytoplasm. valine transaminase, encoded by BAT2 [YJR148W].
- H+ + 2 pyruvate → 2-acetyllactic acid + CO2 in the cytoplasm. acetolactate synthase, encoded by (ILV6 [YCL009C] and ILV2 [YMR108W]) or ILV2 [YMR108W].
- 2-acetyllactic acid + H+ + NADPH → (R)-2,3-dihydroxy-3-methylbutanoate + NADP(+) in the cytoplasm. acetohydroxy acid isomeroreductase, encoded by ILV5 [YLR355C].
- (R)-2,3-dihydroxy-3-methylbutanoate → 3-methyl-2-oxobutanoate + H2O in the cytoplasm. dihydroxy-acid dehydratase (2,3-dihydroxy-3-methylbutanoate), encoded by ILV3 [YJR016C].
- H2O + NAD + (S)-Methylmalonate semialdehyde ⇌ 2 H+ + NADH + Methylmalonate in the cytoplasm. (S)-Methylmalonate semialdehyde:NAD+ oxidoreductase, encoded by HFD1 [YMR110C]. added after new annotation (PR #142)
- NAD + (2R,3S)-3-methylmalate → 2-oxobutanoate + CO2 + NADH in the cytoplasm. (2R,3S)-3-methylmalate:NAD+ oxidoreductase, no gene assigned. metabolites observed in metabolomics data (PR #156)